De Novo Triacylglycerol Biosynthesis TG(22:1(13Z)/20:1(11Z)/22:5(4Z,7Z,10Z,13Z,16Z)) (SMP0023560, PW024435)

Organism: Homo sapiens
Category: Metabolite Pathway / Metabolic

Description:
A triglyceride (TG, triacylglycerol, TAG, or triacylglyceride) is an ester derived from glycerol and three fatty acids. Triglycerides are the main constituents of body fat in humans and other animals, as well as vegetable fat. They are also present in the blood to enable the bidirectional transference of adipose fat and blood glucose from the liver, and are a major component of human skin oils. (Wikipedia) De novo biosynthesis of triglycerides is also known as the phosphatidic acid pathway, and it is mainly associated with the liver and adipose tissue. All membrane-localized enzymes are coloured dark green in the image. First, dihydroxyacetone phosphate (or glycerone phosphate) from glycolysis is used by the cytosolic enzyme glycerol-3-phosphate dehydrogenase [NAD(+)] to synthesize sn-glycerol 3-phosphate. Second, the mitochondrial outer membrane enzyme glycerol-3-phosphate acyltransferase esterifies an acyl-group to the sn-1 position of sn-glycerol 3-phosphate to form 1-acyl-sn-glycerol 3-phosphate (lysophosphatidic acid or LPA). The next three steps are localized to the endoplasmic reticulum membrane. The enzyme 1-acyl-sn-glycerol-3-phosphate acyltransferase converts LPA into phosphatidic acid (1,2-diacyl-sn-glycerol 3-phosphate) by esterifying an acyl-group to the sn-2 position of the glycerol backbone. Next, magnesium-dependent phosphatidate phosphatase catalyzes the conversion of phosphatidic acid into diacylglycerol. Last, the enzyme diacylglycerol O-acyltransferase synthesizes triacylglycerol from diacylglycerol and a fatty acyl-CoA.

Proteins:
Glycerol-3-phosphate acyltransferase 1, mitochondrial (GPAM, Q9HCL2); Glycerol-3-phosphate dehydrogenase [NAD(+)], cytoplasmic (GPD1, P21695); 1-acyl-sn-glycerol-3-phosphate acyltransferase alpha (AGPAT1, Q99943); Diacylglycerol O-acyltransferase 1 (DGAT1, O75907); Phosphatidate phosphatase LPIN1 (LPIN1, Q14693)

Metabolites:
Coenzyme A; DG(22:1(13Z)/20:1(11Z)/0:0); Dihydroxyacetone phosphate; Erucoyl-CoA; Glycerol 3-phosphate; Gondoyl-CoA; Hydrogen Ion; LPA(22:1(13Z)/0:0); NAD; NADH; Osbondoyl-CoA; PA(22:1(13Z)/20:1(11Z)); Phosphate; TG(22:1(13Z)/20:1(11Z)/22:5(4Z,7Z,10Z,13Z,16Z)); Water

Reactions:
1. NADH + Dihydroxyacetone phosphate + Hydrogen Ion => NAD + Glycerol 3-phosphate; catalysed by Glycerol-3-phosphate dehydrogenase [NAD(+)], cytoplasmic (GPD1)
2. Glycerol 3-phosphate + Erucoyl-CoA => Coenzyme A + LPA(22:1(13Z)/0:0); catalysed by Glycerol-3-phosphate acyltransferase 1, mitochondrial (GPAM)
3. LPA(22:1(13Z)/0:0) + Gondoyl-CoA => Coenzyme A + PA(22:1(13Z)/20:1(11Z)); catalysed by 1-acyl-sn-glycerol-3-phosphate acyltransferase alpha (AGPAT1)
4. Water + PA(22:1(13Z)/20:1(11Z)) => DG(22:1(13Z)/20:1(11Z)/0:0) + Phosphate; catalysed by Phosphatidate phosphatase LPIN1 (LPIN1)
5. Osbondoyl-CoA + DG(22:1(13Z)/20:1(11Z)/0:0) => Coenzyme A + TG(22:1(13Z)/20:1(11Z)/22:5(4Z,7Z,10Z,13Z,16Z)); catalysed by Diacylglycerol O-acyltransferase 1 (DGAT1)

Linked pathways:
Glycolysis via Dihydroxyacetone phosphate

References:
PMID 18238778, PMID 21873652, PMID 16214399, PMID 8944226, PMID 24549054, PMID 7772607, PMID 14702039, PMID 17974005